TBhypo3463 (celawson87/reverseEcology): Tyrosine metabolism
Organism: an organism or community that the file does not name
4 reactions and 3 genes.
The model file names no subsystems; reactions are grouped by the subsystem or pathway that their identifiers have in BiGG, VMH, KEGG or MetaCyc, so a group may be only a fragment of its pathway.

1. L-Tyrosine carboxy-lyase (rxn00529_c), EC 4.1.1.25, 4.1.1.28
   H+ + L-Tyrosine -> CO2 + Tyramine  (cytosol)
   Genes: TBhypo3463_CDS_2022

2. Tyramine:oxygen oxidoreductase(deaminating)(flavin-containing) (rxn01715_c), EC 1.4.3.21, 1.4.3.4, 1.4.3.6
   H2O + O2 + Tyramine -> NH3 + H2O2 + 4-Hydroxyphenylacetaldehyde  (cytosol)
   Genes: TBhypo3463_CDS_1761

3. 5-Oxopent-3-ene-1,2,5-tricarboxylate carboxy-lyase (rxn03041_c), EC 4.1.1.68
   H+ + 5-Carboxy-2-oxohept-3-enedioate -> CO2 + 2-Hydroxyhepta-2,4-dienedioate  (cytosol)
   Genes: TBhypo3463_CDS_2409

4. rxn02885 (rxn02885_c), EC 5.3.2.M1, 5.3.3.-
   2-Hydroxyhepta-2,4-dienedioate -> 2-Oxohept-3-enedioate  (cytosol)
   Genes: TBhypo3463_CDS_2409

Genes: TBhypo3463_CDS_1761, TBhypo3463_CDS_2022, TBhypo3463_CDS_2409